One subsystem of Path2Models BMID000000142308, a genome-scale metabolic model of Streptococcus pneumoniae serotype 14 (strain INV200): 19 reactions and 18 genes.
The model assigns no subsystems; reactions are grouped by the KEGG pathway of their KEGG reaction, so a group may be only a fragment of its pathway. Arrows are two-way because the pipeline did not curate directions.

- D-fructofuranose 1,6-bisphosphate(4-) ⇌ D-glyceraldehyde 3-phosphate + glycerone phosphate in the intracellular. D-fructose-1,6-bisphosphate D-glyceraldehyde-3-phosphate-lyase (glycerone-phosphate-forming) (EC 4.1.2.13), encoded by SPNINV200_05330.
- pyruvate + D-glyceraldehyde 3-phosphate ⇌ 2-dehydro-3-deoxy-6-phosphonato-D-gluconate(3-) in the intracellular. 2-dehydro-3-deoxy-D-gluconate-6-phosphate D-glyceraldehyde-3-phosphate-lyase (EC 4.1.2.-, 4.1.2.14), encoded by SPNINV200_02840.
- H(+) + 2-dehydro-3-deoxy-6-phosphonato-D-gluconate(3-) + ADP ⇌ ATP + 2-dehydro-3-deoxy-D-gluconate in the intracellular. ATP:2-dehydro-3-deoxy-D-gluconate 6-phosphotransferase (EC 2.7.1.45), encoded by SPNINV200_02850.
- D-glyceraldehyde 3-phosphate + acetaldehyde ⇌ 2-deoxy-D-ribofuranose 5-phosphate(2-) in the intracellular. 2-deoxy-D-ribose-5-phosphate acetaldehyde-lyase (D-glyceraldehyde-3-phosphate-forming) (EC 4.1.2.4), encoded by SPNINV200_07400.
- 2-deoxy-alpha-D-ribose 1-phosphate(2-) ⇌ 2-deoxy-D-ribofuranose 5-phosphate(2-) in the intracellular. 2-deoxy-D-ribose 1-phosphate 1,5-phosphomutase (EC 5.4.2.7), encoded by SPNINV200_07290.
- sedoheptulose 7-phosphate(2-) + D-glyceraldehyde 3-phosphate ⇌ D-xylulose 5-phosphate(2-) + D-ribose 5-phosphate in the intracellular. Sedoheptulose-7-phosphate:D-glyceraldehyde-3-phosphate glycolaldehyde transferase (EC 2.2.1.1), encoded by SPNINV200_18440 or SPNINV200_19400 or SPNINV200_19410.
- H(+) + AMP + 5-phosphoribosyl diphosphate ⇌ ATP + D-ribose 5-phosphate in the intracellular. ATP:D-ribose-5-phosphate diphosphotransferase (EC 2.7.6.1), encoded by SPNINV200_00280 or SPNINV200_11100.
- alpha-D-ribose 1-phosphate(2-) ⇌ D-ribose 5-phosphate in the intracellular. D-Ribose 1,5-phosphomutase (EC 5.4.2.2, 5.4.2.7), encoded by SPNINV200_07290 or SPNINV200_13340.
- D-ribulose 5-phosphate(2-) ⇌ D-ribose 5-phosphate in the intracellular. D-ribose-5-phosphate aldose-ketose-isomerase (EC 5.3.1.20, 5.3.1.6), encoded by SPNINV200_07280.
- D-xylulose 5-phosphate(2-) ⇌ D-ribulose 5-phosphate(2-) in the intracellular. D-Ribulose-5-phosphate 3-epimerase (EC 5.1.3.1), encoded by SPNINV200_17930.
- CO(2) + D-ribulose 5-phosphate(2-) + NADPH ⇌ 6-phosphonatooxy-D-gluconate + NADP(+) in the intracellular. 6-phospho-D-gluconate:NADP+ 2-oxidoreductase (decarboxylating) (EC 1.1.1.-, 1.1.1.44), encoded by SPNINV200_03360.
- H2O + 6-O-phosphono-D-glucono-1,5-lactone ⇌ H(+) + 6-phosphonatooxy-D-gluconate in the intracellular. 6-Phospho-D-glucono-1,5-lactone lactonohydrolase (EC 3.1.1.31), encoded by SPNINV200_13430.
- H(+) + 6-O-phosphono-D-glucono-1,5-lactone + NADPH ⇌ NADP(+) + beta-D-glucose 6-phosphate(2-) in the intracellular. D-glucose-6-phosphate:NADP+ 1-oxidoreductase (EC 1.1.1.49), encoded by SPNINV200_09930.
- alpha-D-glucose 6-phosphate(2-) ⇌ beta-D-glucose 6-phosphate(2-) in the intracellular. alpha-D-Glucose 6-phosphate ketol-isomerase (EC 5.1.3.15, 5.3.1.9), encoded by SPNINV200_18840.
- D-xylulose 5-phosphate(2-) + D-erythrose 4-phosphate(2-) ⇌ D-glyceraldehyde 3-phosphate + beta-D-fructofuranose 6-phosphate(2-) in the intracellular. D-Fructose 6-phosphate:D-glyceraldehyde-3-phosphate glycolaldehyde transferase (EC 2.2.1.1), encoded by SPNINV200_18440 or SPNINV200_19400 or SPNINV200_19410.
- H(+) + D-fructofuranose 1,6-bisphosphate(4-) + ADP ⇌ ATP + beta-D-fructofuranose 6-phosphate(2-) in the intracellular. ATP:D-fructose-6-phosphate 1-phosphotransferase (EC 2.7.1.11), encoded by SPNINV200_08200.
- beta-D-fructofuranose 6-phosphate(2-) ⇌ alpha-D-glucose 6-phosphate(2-) in the intracellular. alpha-D-Glucose 6-phosphate ketol-isomerase (EC 5.3.1.9), encoded by SPNINV200_18840.
- H2O + D-fructofuranose 1,6-bisphosphate(4-) ⇌ beta-D-fructofuranose 6-phosphate(2-) + phosphate in the intracellular. D-Fructose-1,6-bisphosphate 1-phosphohydrolase (EC 3.1.3.11), encoded by SPNINV200_08200.
- H(+) + AMP + D-fructofuranose 1,6-bisphosphate(4-) ⇌ ADP + beta-D-fructofuranose 6-phosphate(2-) in the intracellular. ADP:D-fructose-6-phosphate 1-phosphotransferase (EC 2.7.1.146), encoded by SPNINV200_08200.

Genes: SPNINV200_05330, SPNINV200_08200, SPNINV200_18840, SPNINV200_02840, SPNINV200_07290, SPNINV200_07400, SPNINV200_00280, SPNINV200_11100, SPNINV200_13340, SPNINV200_18440, SPNINV200_19400, SPNINV200_19410, SPNINV200_07280, SPNINV200_17930, SPNINV200_03360, SPNINV200_13430, SPNINV200_09930, SPNINV200_02850

Subsystem: Pentose phosphate pathway